Porphyrin and chlorophyll metabolism in Shewanella frigidimarina NCIMB 400
Subsystem of KBase model GCF_000014705.1, a genome-scale metabolic model of Shewanella frigidimarina NCIMB 400. It holds 26 reactions and 20 genes.
The model file names no subsystems; reactions are grouped by the subsystem or pathway that their identifiers have in BiGG, VMH, KEGG or MetaCyc, so a group may be only a fragment of its pathway.

1. Uroporphyrinogen I carboxy-lyase (rxn03384_c0), EC 4.1.1.37
   4 H+ + UroporphyrinogenI ⇌ 4 CO2 + CoproporphyrinogenI  (cytosol)
   Genes: hemE [SFRI_RS02500]

2. ATP:cob(I)yrinic acid-a,c-diamide Cobeta-adenosyltransferase (rxn03535_c0), EC 2.5.1.17
   ATP + H+ + Cob(I)yrinate diamide ⇌ Triphosphate + Adenosyl cobyrinate diamide  (cytosol)
   Genes: cobO [SFRI_RS04525]

3. ATP:cobinamide Cobeta-adenosyltransferase (rxn05029_c0), EC 2.5.1.17
   ATP + H+ + Cobinamide ⇌ Triphosphate + Adenosyl cobinamide  (cytosol)
   Genes: cobO [SFRI_RS04525]

4. Adenosyl cobinamide kinase (rxn03536_c0), EC 2.7.1.156
   ATP + Adenosyl cobinamide ⇌ ADP + H+ + Adenosyl cobinamide phosphate  (cytosol)
   Genes: cobU [SFRI_RS04515]

5. adenosylcobyric acid:(R)-1-aminopropan-2-yl phosphate ligase (rxn04384_c0), EC 6.3.1.10
   ATP + (R)-1-Aminopropan-2-yl phosphate + Adenosylcobyric acid ⇌ ADP + Phosphate + H+ + Adenosyl cobinamide phosphate  (cytosol)
   Genes: SFRI_RS15335

6. Adenosyl cobinamide phosphate guanyltransferase (rxn03537_c0), EC 2.7.7.62
   GTP + Adenosyl cobinamide phosphate ⇌ PPi + H+ + Adenosylcobinamide-GDP  (cytosol)
   Genes: cobU [SFRI_RS04515]

7. Adenosylcobalamin 5'-phosphate synthase (rxn03538_c0), EC 2.7.8.26
   alpha-Ribazole + Adenosylcobinamide-GDP ⇌ H+ + GMP + Calomide  (cytosol)
   Genes: SFRI_RS04510

8. rxn04413 (rxn04413_c0), EC 2.7.1.156
   GTP + Adenosyl cobinamide ⇌ GDP + H+ + Adenosyl cobinamide phosphate  (cytosol)
   Genes: cobU [SFRI_RS04515]

9. adenosylcobyric acid:(R)-1-aminopropan-2-ol ligase (ADP-forming) (rxn05054_c0), EC 6.3.1.10
   ATP + 1-Aminopropan-2-ol + Adenosylcobyric acid ⇌ ADP + Phosphate + H+ + Adenosyl cobinamide  (cytosol)
   Genes: SFRI_RS15335

10. adenosylcobyric acid synthase (glutamine-hydrolysing) (rxn03540_c0), EC 6.3.5.10
   4 H2O + 4 ATP + 4 L-Glutamine + Adenosyl cobyrinate diamide ⇌ 4 ADP + 4 Phosphate + 4 L-Glutamate + 4 H+ + Adenosylcobyric acid  (cytosol)
   Genes: SFRI_RS04520

11. L-Glutamate:tRNA(Glu) ligase (AMP-forming) (rxn06937_c0), EC 6.1.1.17, 6.1.1.24
   ATP + L-Glutamate + tRNA-Glu → PPi + AMP + H+ + L-Glutamyl-tRNA-Glu  (cytosol)
   Genes: gltX [SFRI_RS14005]

12. L-glutamate-semialdehyde: NADP+ oxidoreductase(L-glutamyl-tRNA(Glu)-forming) (rxn06591_c0), EC 1.2.1.70
   NADPH + H+ + L-Glutamyl-tRNA-Glu ⇌ NADP + L-Glutamate1-semialdehyde + tRNA-Glu  (cytosol)
   Genes: hemA [SFRI_RS03755]

13. (S)-4-Amino-5-oxopentanoate 4,5-aminomutase (rxn01629_c0), EC 5.4.3.8
   5-Aminolevulinate ⇌ L-Glutamate1-semialdehyde  (cytosol)
   Genes: hemL [SFRI_RS15400]

14. 5-aminolevulinate hydro-lyase (adding 5-aminolevulinate and cyclizing; porphobilinogen-forming) (rxn00029_c0), EC 4.2.1.24
   2 5-Aminolevulinate → 2 H2O + H+ + Porphobilinogen  (cytosol)
   Genes: hemB [SFRI_RS02420]

15. porphobilinogen:(4-[2-carboxyethyl]-3-[carboxymethyl]pyrrol-2-yl)methyltransferase (hydrolysing) (rxn00060_c0), EC 2.5.1.61, 4.3.1.8
   H2O + 4 Porphobilinogen → 4 NH3 + Hydroxymethylbilane  (cytosol)
   Genes: hemC [SFRI_RS02290]

16. Hydroxymethylbilane hydro-lyase(cyclizing) (rxn02264_c0), EC 4.2.1.75
   Hydroxymethylbilane ⇌ H2O + UroporphyrinogenIII  (cytosol)
   Genes: SFRI_RS02285

17. Uroporphyrinogen-III carboxy-lyase (rxn02288_c0), EC 4.1.1.37
   4 H+ + UroporphyrinogenIII ⇌ 4 CO2 + CoproporphyrinogenIII  (cytosol)
   Genes: hemE [SFRI_RS02500]

18. coproporphyrinogen-III:S-adenosyl-L-methionine oxidoreductase(decarboxylating) (rxn04704_c0), EC 1.3.98.3, 1.3.99.22
   2 S-Adenosyl-L-methionine + CoproporphyrinogenIII ⇌ 2 CO2 + 2 L-Methionine + ProtoporphyrinogenIX + 2 5'-Deoxyadenosine  (cytosol)
   Genes: hemN [SFRI_RS00225]

19. Coproporphyrinogen:oxygen oxidoreductase(decarboxylating) (rxn02303_c0), EC 1.3.3.3
   O2 + 2 H+ + CoproporphyrinogenIII ⇌ 2 H2O + 2 CO2 + ProtoporphyrinogenIX  (cytosol)
   Genes: hemF [SFRI_RS00150]

20. Nicotinate-nucleotide:dimethylbenzimidazole phospho-D-ribosyltransferase (rxn02897_c0), EC 2.4.2.21
   Nicotinate ribonucleotide + Dimethylbenzimidazole ⇌ H+ + Niacin + alpha-Ribazole 5'-phosphate  (cytosol)
   Genes: cobT [SFRI_RS04505]

21. alpha-ribazole 5-phosphate phosphatase (rxn03150_c0), EC 3.1.3.73
   H2O + alpha-Ribazole 5'-phosphate → Phosphate + alpha-Ribazole  (cytosol)
   Genes: SFRI_RS04490

22. S-Adenosyl-L-methionine:uroporphyrin-III C-methyltransferase (rxn02056_c0), EC 4.99.1.4
   2 H+ + Siroheme ⇌ Sirohydrochlorin + Fe2+  (cytosol)
   Genes: SFRI_RS13875

23. Fe(II):oxygen oxidoreductase (rxn00056_c0), EC 1.16.3.1
   O2 + 4 H+ + 4 Fe2+ ⇌ 2 H2O + 4 fe3  (cytosol)
   Genes: SFRI_RS09460

24. protoheme ferro-lyase (protoporphyrin-forming) (rxn00224_c0), EC 4.99.1.1
   Protoporphyrin + Fe2+ ⇌ Heme + 2 H+  (cytosol)
   Genes: hemH [SFRI_RS14745]

25. protoheme IX farnesyltransferase (rxn08707_c0), EC 2.5.1.-
   H2O + Heme + Farnesyldiphosphate ⇌ PPi + H+ + hemeO  (cytosol)
   Genes: cyoE [SFRI_RS01320] and cyoE [SFRI_RS01170]

26. S-Adenosyl-L-methionine:uroporphyrin-III C-methyltransferase (rxn02774_c0), EC 1.3.1.76
   NAD + Precorrin 2 → NADH + 2 H+ + Sirohydrochlorin  (cytosol)

Genes: hemE, SFRI_RS15335, hemC, SFRI_RS02285, cobO, gltX, hemB, cobU, hemL, SFRI_RS04520, hemN, cyoE, SFRI_RS04490, hemF, SFRI_RS04510, SFRI_RS09460, cobT, SFRI_RS13875, hemA, hemH